One subsystem of 1316410.3 (emmamglass/PATHGENN), a genome-scale metabolic model of Streptococcus sp. HSISS1: 5 reactions and 5 genes.
The model file names no subsystems; reactions are grouped by the subsystem or pathway that their identifiers have in BiGG, VMH, KEGG or MetaCyc, so a group may be only a fragment of its pathway.
The model names genes by KEGG entries, such as pgi:PG_0425. These are probably homologs, not this organism's own genes.

1. S-FORMYLGLUTATHIONE-HYDROLASE-RXN, EC 3.1.2.12
   S-Formylglutathione + H2O <-> Formate + GSH + H+  (cytosol)
   Genes: pgi:PG_0425

2. (2S)-Lactyl-2-Diphospho-5'-Guanosine:7,8-Didemethyl-8-Hydroxy-5-Deazariboflavin Lactylphosphotransferase, EC 2.7.8.28
   7,8-didemethyl-8-hydroxy-5-deazariboflavin + lactyl-(2)-diphospho-(5')-guanosine -> 10-[(2S,3S,4R)-5-{[(1S)-1-carboxylatoethyl phosphonato]oxy}-2,3,4-trihydroxypentyl]-8-hydroxy- 2,4-dioxo-2H,3H,4H,10H-pyrimido[4,5-b]quinolin-3-ide + H+ + GMP  (cytosol)
   Genes: mhu:Mhun_2444

3. 5,10-methylenetetrahydromethanopterin:glycine hydroxymethyltransferase, EC 2.1.2.-, 2.1.2.1
   H4MPT + L-Serine <-> 5,10-Methylenetetrahydromethanopterin + H2O + Glycine  (cytosol)
   Genes: ssah:HSISS4_01120

4. Phosphofructokinase, EC 2.7.1.11
   ATP + D-fructose-6-phosphate <-> ADP + H+ + D-fructose-1,6-bisphosphate  (cytosol)
   Genes: stj:SALIVA_0891

5. Fructose-Bisphosphate Aldolase, Putative, EC 4.1.2.13
   Glycerone-phosphate + Glyceraldehyde3-phosphate <-> D-fructose-1,6-bisphosphate  (cytosol)
   Genes: ssr:SALIVB_2030

Genes: pgi:PG_0425, mhu:Mhun_2444, ssah:HSISS4_01120, stj:SALIVA_0891, ssr:SALIVB_2030

Subsystem: Methane metabolism